Pathway: Biosynthesis of amino acids - Scomber japonicus (chub mackerel)
KEGG pathway sjo01230
Organism: Scomber japonicus (chub mackerel) (Eukaryotes > Animals > Fishes > other Teleostei)
Genes are placed on KEGG's reference pathway by orthology. The organism may not use every step.
Class: Pathway map

Glycolysis, core module involving three-carbon compounds (module M00002, complete in this genome)
Step 1: Glycerone phosphate <=> D-Glyceraldehyde 3-phosphate. D-Glyceraldehyde 3-phosphate <=> Glycerone phosphate (R01015, EC 5.3.1.1). Catalysed by triosephosphate isomerase (TIM): tpi1b (128365867), tpi1a (128374701).
Step 2: D-Glyceraldehyde 3-phosphate <=> 3-Phospho-D-glyceroyl phosphate. D-Glyceraldehyde 3-phosphate + Orthophosphate + NAD+ <=> 3-Phospho-D-glyceroyl phosphate + NADH + H+ (R01061, EC 1.2.1.12). Catalysed by glyceraldehyde 3-phosphate dehydrogenase (phosphorylating): gapdh (128365856), 128374695.
Step 3: 3-Phospho-D-glyceroyl phosphate <=> 3-Phospho-D-glycerate. ATP + 3-Phospho-D-glycerate <=> ADP + 3-Phospho-D-glyceroyl phosphate (R01512, EC 2.7.2.3). Catalysed by phosphoglycerate kinase: pgk1 (128371251).
Step 4: 3-Phospho-D-glycerate <=> 2-Phospho-D-glycerate. 2-Phospho-D-glycerate <=> 3-Phospho-D-glycerate (R01518, EC 5.4.2.11). Catalysed by 2,3-bisphosphoglycerate-dependent phosphoglycerate mutase: pgam1b (128369734), 128373160, pgam2 (128380208).
Step 5: 2-Phospho-D-glycerate <=> Phosphoenolpyruvate. 2-Phospho-D-glycerate <=> Phosphoenolpyruvate + H2O (R00658, EC 4.2.1.11). Catalysed by enolase 1/2/3: eno1b (128354941), eno1a (128356983), 128365854, 128374705, eno3 (128384089); enolase 4: eno4 (128372576).
Step 6: Phosphoenolpyruvate => Pyruvate. ATP + Pyruvate <=> ADP + Phosphoenolpyruvate (R00200, EC 2.7.1.40). Catalysed by pyruvate kinase: pkma (128356578), pkmb (128359321), pklr (128366468).

Urea cycle (module M00029, complete in this genome)
Step 1: Ammonia => Carbamoyl phosphate. 2 ATP + Ammonia + CO2 + H2O <=> 2 ADP + Orthophosphate + Carbamoyl phosphate (R00149, EC 6.3.4.16). Catalysed by carbamoyl-phosphate synthase (ammonia): cps1 (128368364).
Step 2: Carbamoyl phosphate + L-Ornithine => L-Citrulline. Carbamoyl phosphate + L-Ornithine <=> Orthophosphate + L-Citrulline (R01398, EC 2.1.3.3). Catalysed by ornithine carbamoyltransferase: otc (128367771).
Step 3: L-Citrulline + L-Aspartate => N-(L-Arginino)succinate. ATP + L-Citrulline + L-Aspartate <=> AMP + Diphosphate + N-(L-Arginino)succinate (R01954, EC 6.3.4.5). Catalysed by argininosuccinate synthase: ass1 (128379752).
Step 4: N-(L-Arginino)succinate => L-Arginine + Fumarate. N-(L-Arginino)succinate <=> Fumarate + L-Arginine (R01086, EC 4.3.2.1). Catalysed by argininosuccinate lyase: asl (128371125).
Step 5: L-Arginine => L-Ornithine + Urea. L-Arginine + H2O <=> L-Ornithine + Urea (R00551, EC 3.5.3.1). Catalysed by arginase: arg2 (128375635), arg1 (128381600).

Pentose phosphate pathway, non-oxidative phase, fructose-6P => ribose-5P (module M00007, complete in this genome)
Step 1: D-Fructose 6-phosphate + D-Glyceraldehyde 3-phosphate <=> D-Erythrose 4-phosphate + D-Xylulose 5-phosphate (R01067, EC 2.2.1.1). Catalysed by transketolase: 128355485, tktb (128357026), 128357333.
Step 2: D-Erythrose 4-phosphate + D-Fructose 6-phosphate <=> Sedoheptulose 7-phosphate + D-Glyceraldehyde 3-phosphate. Sedoheptulose 7-phosphate + D-Glyceraldehyde 3-phosphate <=> D-Erythrose 4-phosphate + D-Fructose 6-phosphate (R08575, EC 2.2.1.2). Catalysed by transaldolase: taldo1 (128360226).
Step 3: Sedoheptulose 7-phosphate + D-Glyceraldehyde 3-phosphate <=> D-Ribose 5-phosphate + D-Xylulose 5-phosphate (R01641, EC 2.2.1.1). Catalysed by transketolase: 128355485, tktb, 128357333.
Step 4: D-Xylulose 5-phosphate <=> D-Ribulose 5-phosphate. D-Ribulose 5-phosphate <=> D-Xylulose 5-phosphate (R01529, EC 5.1.3.1). Catalysed by ribulose-phosphate 3-epimerase: rpe (128368275).
Step 5: D-Ribulose 5-phosphate <=> D-Ribose 5-phosphate. D-Ribose 5-phosphate <=> D-Ribulose 5-phosphate (R01056, EC 5.3.1.6). Catalysed by ribose 5-phosphate isomerase A: rpia (128375290).

Citrate cycle, first carbon oxidation, oxaloacetate => 2-oxoglutarate (module M00010, complete in this genome)
Step 1: Oxaloacetate + Acetyl-CoA => Citrate. Citrate + CoA <=> Acetyl-CoA + H2O + Oxaloacetate (R00351, EC 2.3.3.1). Catalysed by citrate synthase: cs (128357107).
Step 2: Citrate => Isocitrate. Citrate <=> cis-Aconitate + H2O (R01325, EC 4.2.1.3). Catalysed by aconitate hydratase: 128379064, aco2 (128380991), aco1 (128383335). Then: Isocitrate <=> cis-Aconitate + H2O (R01900, EC 4.2.1.3). Catalysed by aconitate hydratase: 128379064, aco2, aco1. Alternatively: Citrate <=> Isocitrate (R01324, EC 4.2.1.3). Catalysed by aconitate hydratase: 128379064, aco2, aco1.
Step 3: Isocitrate => 2-Oxoglutarate. Isocitrate + NADP+ <=> Oxalosuccinate + NADPH + H+ (R01899, EC 1.1.1.42). Catalysed by isocitrate dehydrogenase: idh2 (128358777), 128358939, idh1 (128367841). Then: Oxalosuccinate <=> 2-Oxoglutarate + CO2 (R00268, EC 1.1.1.42). Catalysed by isocitrate dehydrogenase: idh2, 128358939, idh1. Alternatively: Isocitrate + NADP+ <=> 2-Oxoglutarate + CO2 + NADPH + H+ (R00267, EC 1.1.1.42). Catalysed by isocitrate dehydrogenase: idh2, 128358939, idh1. Alternatively: Isocitrate + NAD+ <=> 2-Oxoglutarate + CO2 + NADH + H+ (R00709, EC 1.1.1.41). Catalysed by isocitrate dehydrogenase (NAD+): idh3b (128355729), 128357427, 128357667, idh3a (128358713), 128359592.

Serine biosynthesis, glycerate-3P => serine (module M00020, complete in this genome)
Step 1: 3-Phospho-D-glycerate <=> 3-Phosphonooxypyruvate. 3-Phospho-D-glycerate + NAD+ <=> 3-Phosphonooxypyruvate + NADH + H+ (R01513, EC 1.1.1.95). Catalysed by D-3-phosphoglycerate dehydrogenase / 2-oxoglutarate reductase: phgdh (128368077).
Step 2: 3-Phosphonooxypyruvate <=> O-Phospho-L-serine. O-Phospho-L-serine + 2-Oxoglutarate <=> 3-Phosphonooxypyruvate + L-Glutamate (R04173, EC 2.6.1.52). Catalysed by phosphoserine aminotransferase: psat1 (128364161).
Step 3: O-Phospho-L-serine => L-Serine. O-Phospho-L-serine + H2O <=> L-Serine + Orthophosphate (R00582, EC 3.1.3.3). Catalysed by phosphoserine phosphatase: psph (128360358).

Proline biosynthesis, glutamate => proline (module M00015, complete in this genome)
Step 1: L-Glutamate => L-Glutamyl 5-phosphate. ATP + L-Glutamate <=> ADP + L-Glutamyl 5-phosphate (R00239, EC 2.7.2.11). Catalysed by delta-1-pyrroline-5-carboxylate synthetase: 128373152, aldh18a1 (128381355).
Step 2: L-Glutamyl 5-phosphate => L-Glutamate 5-semialdehyde. L-Glutamate 5-semialdehyde + Orthophosphate + NADP+ <=> L-Glutamyl 5-phosphate + NADPH + H+ (R03313, EC 1.2.1.41). Catalysed by delta-1-pyrroline-5-carboxylate synthetase: 128373152, aldh18a1.
Step 3: L-Glutamate 5-semialdehyde => (S)-1-Pyrroline-5-carboxylate. L-Glutamate 5-semialdehyde <=> (S)-1-Pyrroline-5-carboxylate + H2O (R03314). Non-enzymatic.
Step 4: (S)-1-Pyrroline-5-carboxylate => L-Proline. L-Proline + NADP+ <=> (S)-1-Pyrroline-5-carboxylate + NADPH + H+ (R01251, EC 1.5.1.2). Catalysed by pyrroline-5-carboxylate reductase: pycr3 (128361408), pycr1b (128374341), pycr1a (128379042).

Cysteine biosynthesis, homocysteine + serine => cysteine (module M00338, complete in this genome)
Step 1: L-Serine + L-Homocysteine => L-Cystathionine. L-Serine + L-Homocysteine <=> L-Cystathionine + H2O (R01290, EC 4.2.1.22). Catalysed by cystathionine beta-synthase: 128354415, cbsb (128367653).
Step 2: L-Cystathionine => L-Cysteine. L-Cystathionine + H2O <=> L-Cysteine + Ammonia + 2-Oxobutanoate (R01001, EC 4.4.1.1). Catalysed by cystathionine gamma-lyase: 128361352.

Further reactions
3-Methyl-2-oxobutanoic acid <=> L-Valine. L-Valine + 2-Oxoglutarate <=> 3-Methyl-2-oxobutanoic acid + L-Glutamate (R01214, EC 2.6.1.42). Catalysed by branched-chain amino acid aminotransferase: bcat1 (128353069), bcat2 (128378927).
(S)-3-Methyl-2-oxopentanoic acid <=> L-Isoleucine. L-Isoleucine + 2-Oxoglutarate <=> (S)-3-Methyl-2-oxopentanoic acid + L-Glutamate (R02199, EC 2.6.1.42). Catalysed by branched-chain amino acid aminotransferase: bcat1, bcat2.
L-Homocysteine => L-Methionine. 5-Methyltetrahydrofolate + L-Homocysteine <=> Tetrahydrofolate + L-Methionine (R00946, EC 2.1.1.13). Catalysed by 5-methyltetrahydrofolate--homocysteine methyltransferase: mtr (128381776).
L-Glutamate => N-Acetyl-L-glutamate. Acetyl-CoA + L-Glutamate <=> CoA + N-Acetyl-L-glutamate (R00259, EC 2.3.1.1). Catalysed by N-acetylglutamate synthase: nags (128378716).
L-Threonine => 2-Oxobutanoate. L-Threonine <=> 2-Oxobutanoate + Ammonia (R00996, EC 4.3.1.19). Catalysed by threonine dehydratase: 128373357; L-serine/L-threonine ammonia-lyase: 128365120, sdsl (128375517).
L-Methionine => S-Adenosyl-L-methionine. Orthophosphate + Diphosphate + S-Adenosyl-L-methionine <=> ATP + L-Methionine + H2O (R00177, EC 2.5.1.6). Catalysed by S-adenosylmethionine synthetase: mat2ab (128365241), mat2b (128371842), mat1a (128372698), mat2aa (128380726), mat2al (128380742), 128381412.
N-Acetylornithine => L-Ornithine. N-Acetylornithine + H2O <=> Acetate + L-Ornithine (R00669, EC 3.5.1.14). Catalysed by aminoacylase: 128355591.
D-Fructose 6-phosphate <=> D-Fructose 1,6-bisphosphate. ATP + D-Fructose 6-phosphate <=> ADP + D-Fructose 1,6-bisphosphate (R00756, EC 2.7.1.11). Catalysed by 6-phosphofructokinase 1: pfkmb (128355455), pfkma (128357247), pfkla (128368393), 128369482, pfkpa (128382242).
D-Fructose 1,6-bisphosphate <=> D-Glyceraldehyde 3-phosphate. D-Fructose 1,6-bisphosphate <=> Glycerone phosphate + D-Glyceraldehyde 3-phosphate (R01068, EC 4.1.2.13). Catalysed by fructose-bisphosphate aldolase, class I: aldoca (128360195), aldob (128362596), aldocb (128371426), 128379604, aldoab (128381897).
Phenylpyruvate => L-Phenylalanine. L-Phenylalanine + 2-Oxoglutarate <=> Phenylpyruvate + L-Glutamate (R00694, EC 2.6.1.1). Catalysed by aspartate aminotransferase, cytoplasmic: got1l1 (128364949), got1 (128372652); aspartate aminotransferase, mitochondrial: got2b (128362399).
3-(4-Hydroxyphenyl)pyruvate => L-Tyrosine. L-Tyrosine + 2-Oxoglutarate <=> 3-(4-Hydroxyphenyl)pyruvate + L-Glutamate (R00734, EC 2.6.1.1). Catalysed by aspartate aminotransferase, cytoplasmic: got1l1, got1; aspartate aminotransferase, mitochondrial: got2b.
D-Ribose 5-phosphate => 5-Phospho-alpha-D-ribose 1-diphosphate. ATP + D-Ribose 5-phosphate <=> AMP + 5-Phospho-alpha-D-ribose 1-diphosphate (R01049, EC 2.7.6.1). Catalysed by ribose-phosphate pyrophosphokinase: 128354163, prps1b (128362609).
Pyruvate => Oxaloacetate. ATP + Pyruvate + HCO3- <=> ADP + Orthophosphate + Oxaloacetate (R00344, EC 6.4.1.1). Catalysed by pyruvate carboxylase: 128383301.
L-Aspartate <=> Oxaloacetate. L-Aspartate + 2-Oxoglutarate <=> Oxaloacetate + L-Glutamate (R00355, EC 2.6.1.1). Catalysed by aspartate aminotransferase, cytoplasmic: got1l1, got1; aspartate aminotransferase, mitochondrial: got2b.
L-Aspartate => L-Asparagine. ATP + L-Aspartate + L-Glutamine + H2O <=> AMP + Diphosphate + L-Asparagine + L-Glutamate (R00578, EC 6.3.5.4). Catalysed by asparagine synthase (glutamine-hydrolysing): asns (128373813).
L-Glutamate => L-Glutamine. ATP + L-Glutamate + Ammonia <=> ADP + Orthophosphate + L-Glutamine (R00253, EC 6.3.1.2). Catalysed by glutamine synthetase: glulb (128361371), 128369291, 128380230.
L-Threonine <=> Glycine. L-Threonine <=> Glycine + Acetaldehyde (R00751, EC 4.1.2.48). Catalysed by threonine aldolase: tha1 (128381635).
Glycine <=> L-Serine. 5,10-Methylenetetrahydrofolate + Glycine + H2O <=> Tetrahydrofolate + L-Serine (R00945, EC 2.1.2.1). Catalysed by glycine hydroxymethyltransferase: shmt2 (128355570), 128356960, shmt1 (128378508).
L-Serine => Pyruvate. L-Serine <=> Pyruvate + Ammonia (R00220, EC 4.3.1.17, 4.3.1.19). Catalysed by threonine dehydratase: 128373357; L-serine/L-threonine ammonia-lyase: 128365120, sdsl.
2-Oxoglutarate <=> L-Glutamate. L-Alanine + 2-Oxoglutarate <=> Pyruvate + L-Glutamate (R00258, EC 2.6.1.2). Catalysed by alanine transaminase: gpt2 (128355423), 128362318, gpt (128368580), 128369544, si:ch211-217a12.1 (128382879).
(S)-1-Pyrroline-5-carboxylate => L-Proline. L-Proline + NAD+ <=> (S)-1-Pyrroline-5-carboxylate + NADH + H+ (R01248, EC 1.5.1.2). Catalysed by pyrroline-5-carboxylate reductase: pycr3, pycr1b, pycr1a.
L-Phenylalanine => L-Tyrosine. Tetrahydrobiopterin + L-Phenylalanine + Oxygen <=> Dihydrobiopterin + L-Tyrosine + H2O (R01795, EC 1.14.16.1). Catalysed by phenylalanine-4-hydroxylase: pah (128353459).
L-Leucine <=> 4-Methyl-2-oxopentanoate. L-Leucine + 2-Oxoglutarate <=> 4-Methyl-2-oxopentanoate + L-Glutamate (R01090, EC 2.6.1.42). Catalysed by branched-chain amino acid aminotransferase: bcat1, bcat2.

Modules complete in this genome
Serine biosynthesis, glycerate-3P => serine (M00020)
Urea cycle (M00029)
Cysteine biosynthesis, homocysteine + serine => cysteine (M00338)
Citrate cycle, first carbon oxidation, oxaloacetate => 2-oxoglutarate (M00010)
Glycolysis, core module involving three-carbon compounds (M00002)
PRPP biosynthesis, ribose-5P => PRPP (M00005)
Pentose phosphate pathway, non-oxidative phase, fructose-6P => ribose-5P (M00007)
Proline biosynthesis, glutamate => proline (M00015)
Arginine biosynthesis, ornithine => arginine (M00844)
